UDP-N-acetylmuramoyl-pentapeptide biosynthesis II (lysine-containing) in Stanieria cyanosphaera
Subsystem of Stanieria-Cyanosphaera (paromita98/RECONSTRUCTION-OF-GENOME-SCALE-METABOLIC-MODEL), a genome-scale metabolic model of Stanieria cyanosphaera. It holds 10 reactions and 5 genes.

- L-Glutamate ⇌ D-Glutamate in the cytosol. glutamate racemase (EC 5.1.1.3), no gene assigned. KEGG R00260; MetaNetX MNXR100288.
- ATP + D-Glutamate + UDP-N-acetylmuramoyl-L-alanine → Phosphate + H+ + ADP + UDP-N-acetylmuramoyl-L-alanyl-D-glutamate in the cytosol. UDP-N-acetylmuramoyl-L-alanine:D-glutamate ligase(ADP-forming) (EC 6.3.2.9), encoded by NC_019748_1_3777259_3775913. KEGG R02783; MetaNetX MNXR105038.
- ATP + L-Lysine + UDP-N-acetylmuramoyl-L-alanyl-D-glutamate → Phosphate + H+ + ADP + UDP-N-acetylmuramoyl-L-alanyl-D-glutamyl-L-lysine in the cytosol. UDP-N-acetylmuramoyl-L-alanyl-D-glutamate:L-lysine gamma-ligase (ADP-forming) (EC 6.3.2.7), no gene assigned.
- ATP + Ala-Ala + UDP-N-acetylmuramoyl-L-alanyl-D-glutamyl-L-lysine → Phosphate + H+ + ADP + UDP-N-acetylmuramoyl-L-alanyl-D-glutamyl-L-lysyl-D-alanyl-D-alanine in the cytosol. UDP-N-acetylmuramoyl-L-alanyl-D-glutamyl-L-lysine:alanyl-D-alanine ligase (ADP-forming) (EC 6.3.2.10), no gene assigned.
- Phosphoenolpyruvate + UDP-N-acetylglucosamine → Phosphate + UDP-N-acetylglucosamine enolpyruvate in the cytosol. Phosphoenolpyruvate:UDP-N-acetyl-D-glucosamine 1-carboxyvinyl-transferase (EC 2.5.1.7), encoded by NC_019748_1_4987562_4986309. KEGG R00660; MetaNetX MNXR105032.
- H+ + NADH + UDP-N-acetylglucosamine enolpyruvate → NAD + UDP-MurNAc in the cytosol. UDP-N-acetylmuramate:NADP+ oxidoreductase (EC 1.3.1.98, 1.1.1.158), encoded by NC_019748_1_270300_271181. MetaNetX MNXR108012.
- ATP + L-Alanine + UDP-MurNAc → Phosphate + H+ + ADP + UDP-N-acetylmuramoyl-L-alanine in the cytosol. UDP-N-acetylmuramate:L-alanine ligase (ADP-forming) (EC 6.3.2.8), encoded by NC_019748_1_268599_270062. MetaNetX MNXR105039.
- H+ + NADPH + UDP-N-acetylglucosamine enolpyruvate → NADP + UDP-MurNAc in the cytosol. UDP-N-acetylmuramate:NADP+ oxidoreductase (EC 1.3.1.98, 1.1.1.158), encoded by NC_019748_1_270300_271181. MetaNetX MNXR105041.
- ATP + 2 D-Alanine → Phosphate + H+ + ADP + Ala-Ala in the cytosol. D-AlanineD-Alanine ligase (ADP-forming) (EC 6.3.2.4), encoded by NC_019748_1_3900135_3901178. KEGG R01150; MetaNetX MNXR95678.
- ATP + Ala-Ala + UDP-N-acetylmuramoyl-L-alanyl-D-gamma-glutamyl-meso-2-6-diaminopimelate → Phosphate + H+ + ADP + UDP-N-acetylmuramoyl-L-alanyl-D-glutamyl-6-carboxy-L-lysyl-D-alanyl- D-alanine in the cytosol. UDP-N-acetylmuramoyl-L-alanyl-D-glutamyl-meso-2,6-diaminoheptanedioate:D-alanyl-D-alanine ligase(ADP-forming) (EC 6.3.2.10), no gene assigned. KEGG R04617; MetaNetX MNXR109004.